One subsystem of Path2Models BMID000000141989, a genome-scale metabolic model of Methanosarcina acetivorans (strain ATCC 35395 / DSM 2834 / JCM 12185 / C2A): 1 reaction and 1 gene.
The model assigns no subsystems; reactions are grouped by the KEGG pathway of their KEGG reaction, so a group may be only a fragment of its pathway. Arrows are two-way because the pipeline did not curate directions.

1. R05506, EC 2.3.1.-, 2.3.1.16
   CoA + 3-oxo-3-phenylpropionyl-CoA ⇌ acetyl-CoA(4-) + benzoyl-CoA  (intracellular)
   Genes: MA_RS02155
   KEGG R05506

Subsystem: Ethylbenzene degradation